A KEGG organism pathway
Organism: Serratia sp. SCBI (Prokaryotes > Bacteria > Enterobacteria > Serratia)
Derived from the reference map by orthology, which does not show that the pathway is active here.
Only part of this genome's gene assignments is listed here.

Reactions
* di-trans,poly-cis-Undecaprenyl diphosphate => di-trans,poly-cis-Undecaprenyl phosphate. di-trans,poly-cis-Undecaprenyl diphosphate + H2O <=> di-trans,poly-cis-Undecaprenyl phosphate + Orthophosphate (R05627, EC 3.6.1.27). Catalysed by undecaprenyl-diphosphatase: SERRSCBI_20505; undecaprenyl-diphosphatase: SERRSCBI_07770.
* UDP-N-acetyl-D-glucosamine + di-trans,poly-cis-Undecaprenyl phosphate => N-Acetyl-alpha-D-glucosaminyl-diphospho-ditrans,octacis-undecaprenol. UDP-N-acetyl-D-glucosamine + di-trans,poly-cis-Undecaprenyl phosphate <=> N-Acetyl-alpha-D-glucosaminyl-diphospho-ditrans,octacis-undecaprenol + UMP (R12859, EC 2.7.8.33). Catalysed by UDP-GlcNAc:undecaprenyl-phosphate/decaprenyl-phosphate GlcNAc-1-phosphate transferase: SERRSCBI_00705, SERRSCBI_13675.

This pathway is Teichoic acid biosynthesis - Serratia sp. SCBI.
KEGG pathway sers00552
Class: Metabolism > Glycan biosynthesis and metabolism

Teichoic acids (TAs) are a class of cell surface glycopolymers found in the cell wall of Gram-positive bacteria. They are anionic polymers consisting of glycerol phosphate (GroP) or ribitol phosphate (RboP) repeat units linked by phosphodiester bonds. There are two types of teichoic acids: wall teichoic acid (WTA), which is attached to peptidoglycan by a disaccharide linkage unit, and lipoteichoic acid (LTA), which is attached to the plasma membrane by the Glc-DAG anchor. The repat units of both WTA and LTA may further be modified by glycosyl residues and/or D-alanine esters, generating structural variations.
